Alanine, aspartate and glutamate metabolism in Limosilactobacillus reuteri CF48-3A
Subsystem of Lactobacillus reuteri CF48-3A (Tjmoutinho/Lactobacillus), a genome-scale metabolic model of Limosilactobacillus reuteri CF48-3A. It holds 7 reactions and 9 genes.
The model file names no subsystems; reactions are grouped by the subsystem or pathway that their identifiers have in BiGG, VMH, KEGG or MetaCyc, so a group may be only a fragment of its pathway.

1. N-Acetyl-L-aspartate amidohydrolase (rxn00345_c), EC 3.5.1.15
   H2O + N-Acetyl-L-aspartate <-> Acetate + L-Aspartate  (cytosol)
   Genes: 525341_._3_._peg_._1378

2. L-Aspartate:ammonia ligase (AMP-forming) (rxn00340_c), EC 6.3.1.1, 6.3.5.4
   ATP + NH3 + L-Aspartate -> PPi + AMP + 2 H+ + L-Asparagine  (cytosol)
   Genes: 525341_._3_._peg_._377

3. L-Aspartate:2-oxoglutarate aminotransferase (rxn00260_c), EC 2.6.1.1
   2-Oxoglutarate + L-Aspartate <-> L-Glutamate + Oxaloacetate  (cytosol)
   Genes: 525341_._3_._peg_._1395 or 525341_._3_._peg_._405 or 525341_._3_._peg_._642

4. L-Glutamate:ammonia ligase (ADP-forming) (rxn00187_c), EC 6.3.1.2
   ATP + NH3 + L-Glutamate -> ADP + Phosphate + L-Glutamine + H+  (cytosol)
   Genes: 525341_._3_._peg_._1836

5. L-Citrulline:L-aspartate ligase (AMP-forming) (rxn01434_c), EC 6.3.4.5
   ATP + L-Aspartate + Citrulline <-> PPi + AMP + 2 H+ + L-Argininosuccinate  (cytosol)
   Genes: 525341_._3_._peg_._932

6. 2-(Nomega-L-arginino)succinate arginine-lyase (fumarate-forming) (rxn00802_c), EC 4.3.2.1
   L-Argininosuccinate <-> L-Arginine + Fumarate  (cytosol)
   Genes: 525341_._3_._peg_._931

7. Carbon-dioxide:ammonia ligase (ADP-forming,carbamate-phosphorylating) (rxn00113_c), EC 6.3.4.16, 6.3.4.16-
   H2O + 2 ATP + CO2 + NH3 <-> 2 ADP + Phosphate + 3 H+ + Carbamoylphosphate  (cytosol)
   Genes: 525341_._3_._peg_._1067

Genes: 525341_._3_._peg_._931, 525341_._3_._peg_._1378, 525341_._3_._peg_._377, 525341_._3_._peg_._1836, 525341_._3_._peg_._1067, 525341_._3_._peg_._1395, 525341_._3_._peg_._405, 525341_._3_._peg_._642, 525341_._3_._peg_._932